L_helveticus_CNRZ32 (BioSystemsUM/lab_models): Nucleotides and nucleic acids
Organism: an organism or community that the file does not name
6 reactions and 5 genes.
The model file names no subsystems; reactions are grouped by the subsystem or pathway that their identifiers have in BiGG, VMH, KEGG or MetaCyc, so a group may be only a fragment of its pathway.

1. 3  nucleotidase  guanosine 3  phosphate (3NUCLE4), EC 3.1.3.6
   Guanosine 3 phosphate + H2O -> Guanosine + Phosphate  (cytoplasm)
   Genes: LHE_RS17015

2. Phosphoribosylformylglycinamidine synthase (PRFGS_1), EC 6.3.5.3
   ATP + N2-Formyl-N1-(5-phospho-D-ribosyl)glycinamide + L-Glutamine + H2O -> ADP + 2-(Formamido)-N1-(5-phospho-D-ribosyl)acetamidine + L-Glutamate + 2 H+ + Phosphate  (cytoplasm)
   Genes: purS and purQ and purL

3. Phosphoribosylaminoimidazole synthetase (PRAIS_1), EC 6.3.3.1
   ATP + 2-(Formamido)-N1-(5-phospho-D-ribosyl)acetamidine -> ADP + 5-amino-1-(5-phospho-D-ribosyl)imidazole + H+ + Phosphate  (cytoplasm)
   Genes: LHE_RS19855

4. 3  nucleotidase  3  cMP (3NUCLE3), EC 3.1.3.6
   3 CMP + H2O -> Cytidine + Phosphate  (cytoplasm)
   Genes: LHE_RS17015

5. 3  nucleotidase  3  UMP (3NUCLE2), EC 3.1.3.6
   3 UMP + H2O -> Phosphate + Uridine  (cytoplasm)
   Genes: LHE_RS17015

6. 3  nucleotidase  3  AMP (3NUCLE1), EC 3.1.3.6
   3 AMP + H2O -> Adenosine + Phosphate  (cytoplasm)
   Genes: LHE_RS17015